# Metabolic pathways - Nocardia farcinica NCTC11134 (part 8 of 10)
KEGG pathway nfr01100
Organism: Nocardia farcinica NCTC11134 (Prokaryotes > Bacteria > Actinomycetota > Nocardia)
Derived from the reference map by orthology, which does not show that the pathway is active here.
Only part of this genome's gene assignments is listed here.

Further reactions:
  Coniferyl alcohol <=> Guaiacyl lignin (R02596, EC 1.11.1.21). Catalysed by catalase-peroxidase: katG.
  Sinapyl alcohol <=> Syringyl lignin (R03919, EC 1.11.1.21). Catalysed by catalase-peroxidase: katG.
  Itaconate <=> Itaconyl-CoA. ATP + Itaconate + CoA <=> ADP + Orthophosphate + Itaconyl-CoA (R02404, EC 6.2.1.5). Catalysed by succinyl-CoA synthetase alpha subunit: sucD; succinyl-CoA synthetase beta subunit: sucC.
  D-Fructose 6-phosphate <=> D-Fructose 1,6-bisphosphate. Diphosphate + D-Fructose 6-phosphate <=> Orthophosphate + D-Fructose 1,6-bisphosphate (R00764, EC 2.7.1.90). Catalysed by ATP-dependent phosphofructokinase / diphosphate-dependent phosphofructokinase: pfkA.
  GTP <=> GMP. GTP + H2O <=> GMP + Diphosphate (R00426, EC 3.6.1.9). Catalysed by nucleoside triphosphate diphosphatase: mazG.
  GTP <=> Guanosine 3'-diphosphate 5'-triphosphate. ATP + GTP <=> AMP + Guanosine 3'-diphosphate 5'-triphosphate (R00429, EC 2.7.6.5). Catalysed by GTP diphosphokinase / guanosine-3',5'-bis(diphosphate) 3'-diphosphatase: relA (ERS450000_00369); GTP pyrophosphokinase: ywaC (ERS450000_02855).
  Guanosine 3'-diphosphate 5'-triphosphate <=> Guanosine 3',5'-bis(diphosphate). Guanosine 3'-diphosphate 5'-triphosphate + H2O <=> Guanosine 3',5'-bis(diphosphate) + Orthophosphate (R03409, EC 3.6.1.11, 3.6.1.40). Catalysed by exopolyphosphatase / guanosine-5'-triphosphate,3'-diphosphate pyrophosphatase: gppA_1 (ERS450000_04702), gppA_2 (ERS450000_05054).
  Guanosine 3',5'-bis(diphosphate) <=> GDP. Guanosine 3',5'-bis(diphosphate) + H2O <=> GDP + Diphosphate (R00336, EC 3.1.7.2). Catalysed by GTP diphosphokinase / guanosine-3',5'-bis(diphosphate) 3'-diphosphatase: relA.
  GDP <=> GTP. GTP + Pyruvate <=> GDP + Phosphoenolpyruvate (R00430, EC 2.7.1.40). Catalysed by pyruvate kinase: pyk.
  GTP <=> 3',5'-Cyclic GMP. GTP <=> 3',5'-Cyclic GMP + Diphosphate (R00434, EC 4.6.1.1). Catalysed by adenylate cyclase: ERS450000_03425, cyaA (ERS450000_04366), cyaB (ERS450000_05095); adenylate cyclase, class 2: ERS450000_04861.
  Guanosine <=> Guanine. Guanosine + H2O <=> Guanine + D-Ribose (R01677, EC 3.2.2.1). Catalysed by purine nucleosidase: rihA (ERS450000_01547).
  Guanine <=> GMP. GMP + Diphosphate <=> Guanine + 5-Phospho-alpha-D-ribose 1-diphosphate (R01229, EC 2.4.2.8). Catalysed by hypoxanthine phosphoribosyltransferase: hpt (ERS450000_03847).
  Xanthosine <=> Xanthine. Xanthosine + H2O <=> Xanthine + D-Ribose (R02143, EC 3.2.2.1). Catalysed by purine nucleosidase: rihA.
  Xanthine <=> Xanthosine 5'-phosphate. Xanthosine 5'-phosphate + Diphosphate <=> Xanthine + 5-Phospho-alpha-D-ribose 1-diphosphate (R02142, EC 2.4.2.8). Catalysed by hypoxanthine phosphoribosyltransferase: hpt.
  Xanthosine 5'-phosphate <=> Xanthosine. Xanthosine 5'-phosphate + H2O <=> Xanthosine + Orthophosphate (R02719, EC 3.1.3.5). Catalysed by 5'-nucleotidase: nagD.
  Xanthosine <=> Xanthine. Xanthosine + Orthophosphate <=> Xanthine + alpha-D-Ribose 1-phosphate (R02297, EC 2.4.2.1). Catalysed by purine-nucleoside phosphorylase: punA; purine/pyrimidine-nucleoside phosphorylase: ERS450000_02604.
  dGTP <=> dGMP. dGTP + H2O <=> dGMP + Diphosphate (R01855, EC 3.6.1.-). Catalysed by XTP/dITP diphosphohydrolase: rdgB (ERS450000_03015).
  dGTP <=> Deoxyguanosine. dGTP + H2O <=> Deoxyguanosine + Triphosphate (R01856, EC 3.1.5.1). Catalysed by dGTPase: dgt_1 (ERS450000_02649), dgt_2 (ERS450000_06105).
  Deoxyguanosine <=> dGMP. dGMP + H2O <=> Deoxyguanosine + Orthophosphate (R01968, EC 3.1.3.5). Catalysed by 5'-nucleotidase: nagD.
  Deoxyguanosine <=> Guanine. Deoxyguanosine + Orthophosphate <=> Guanine + 2-Deoxy-D-ribose 1-phosphate (R01969, EC 2.4.2.1). Catalysed by purine-nucleoside phosphorylase: punA.
  Dihydrofolate <=> Folate. Dihydrofolate + NAD+ <=> Folate + NADH + H+ (R02235, EC 1.5.1.3). Catalysed by dihydrofolate reductase: folA.
  Folate <=> Tetrahydrofolate. Tetrahydrofolate + 2 NAD+ <=> Folate + 2 NADH + 2 H+ (R00937, EC 1.5.1.3). Catalysed by dihydrofolate reductase: folA.
  Tetrahydrofolate <=> 10-Formyltetrahydrofolate. 10-Formyltetrahydrofolate + H2O <=> Formate + Tetrahydrofolate (R00944, EC 3.5.1.10). Catalysed by formyltetrahydrofolate deformylase: purU (ERS450000_04678).
  Folinic acid <=> 5,10-Methenyltetrahydrofolate. ATP + Folinic acid + H+ <=> ADP + Orthophosphate + 5,10-Methenyltetrahydrofolate (R02301, EC 6.3.3.2). Catalysed by 5-formyltetrahydrofolate cyclo-ligase: ygfA (ERS450000_04950).
  Tetrahydrofolate <=> 10-Formyltetrahydrofolate. L-Methionyl-tRNA + 10-Formyltetrahydrofolate <=> Tetrahydrofolate + N-Formylmethionyl-tRNA (R03940, EC 2.1.2.9). Catalysed by methionyl-tRNA formyltransferase: fmt (ERS450000_00447).
  Tetrahydrofolate <=> 5,10-Methenyltetrahydrofolate. 5'-Phosphoribosylglycinamide + 5,10-Methenyltetrahydrofolate + H2O <=> 5'-Phosphoribosyl-N-formylglycinamide + Tetrahydrofolate (R04326, EC 2.1.2.2). Catalysed by phosphoribosylglycinamide formyltransferase 1: purN.
  Folate <=> Tetrahydrofolate. Tetrahydrofolate + 2 NADP+ <=> Folate + 2 NADPH + 2 H+ (R00940, EC 1.5.1.3). Catalysed by dihydrofolate reductase: folA.
  Dihydrofolate <=> Folate. Dihydrofolate + NADP+ <=> Folate + NADPH + H+ (R02236, EC 1.5.1.3). Catalysed by dihydrofolate reductase: folA.
  L-Methionine <=> Methanethiol. O-Acetyl-L-homoserine + Methanethiol <=> L-Methionine + Acetate (R00651, EC 2.5.1.49). Catalysed by O-acetylhomoserine (thiol)-lyase: mdeA (ERS450000_00460).
  Thiosulfate <=> Sulfite. Thiosulfate + Cyanide ion <=> Sulfite + Thiocyanate (R01931, EC 2.8.1.1). Catalysed by thiosulfate/3-mercaptopyruvate sulfurtransferase: sseA_1, sseA_2, sseA_3, ERS450000_03626.
  Adenylyl sulfate <=> P1,P4-Bis(5'-adenosyl)tetraphosphate. Adenylyl sulfate + ATP <=> Sulfate + P1,P4-Bis(5'-adenosyl)tetraphosphate (R01618, EC 2.7.7.53). Catalysed by ATP adenylyltransferase: ERS450000_00341.
  AMP <=> Adenosine. ATP + Adenosine <=> ADP + AMP (R00185, EC 2.7.1.20). Catalysed by adenosine kinase: adoK (ERS450000_02408).
  Adenosine <=> Adenine. Adenosine + H2O <=> Adenine + D-Ribose (R01245, EC 3.2.2.1). Catalysed by purine nucleosidase: rihA.
  Adenosine <=> Adenine. Adenosine + Orthophosphate <=> Adenine + alpha-D-Ribose 1-phosphate (R01561, EC 2.4.2.1). Catalysed by purine-nucleoside phosphorylase: punA; purine-nucleoside/S-methyl-5'-thioadenosine phosphorylase / adenosine deaminase: yfiH; purine/pyrimidine-nucleoside phosphorylase: ERS450000_02604.
  AMP <=> Adenine. AMP + Diphosphate <=> Adenine + 5-Phospho-alpha-D-ribose 1-diphosphate (R00190, EC 2.4.2.7). Catalysed by adenine phosphoribosyltransferase: apt (ERS450000_00365).
  P1,P4-Bis(5'-adenosyl)tetraphosphate <=> ADP. ADP + ATP <=> Orthophosphate + P1,P4-Bis(5'-adenosyl)tetraphosphate (R00126, EC 2.7.7.53). Catalysed by ATP adenylyltransferase: ERS450000_00341.
  ATP <=> AMP. ATP + H2O <=> AMP + Diphosphate (R00087, EC 3.6.1.9). Catalysed by nucleoside triphosphate diphosphatase: mazG.
  ATP <=> 3',5'-Cyclic AMP. ATP <=> 3',5'-Cyclic AMP + Diphosphate (R00089, EC 4.6.1.1). Catalysed by adenylate cyclase: ERS450000_03425, cyaA, cyaB; adenylate cyclase, class 2: ERS450000_04861.
  3',5'-Cyclic AMP <=> AMP. 3',5'-Cyclic AMP + H2O <=> AMP (R00191, EC 3.1.4.53). Catalysed by 3',5'-cyclic-AMP phosphodiesterase: cpdA_1 (ERS450000_01062), cpdA_2 (ERS450000_03427), cpdA_3 (ERS450000_05041).
  dATP <=> dADP. dATP + Pyruvate <=> dADP + Phosphoenolpyruvate (R01138, EC 2.7.1.40). Catalysed by pyruvate kinase: pyk.
  dADP <=> dAMP. ATP + dAMP <=> ADP + dADP (R01547, EC 2.7.4.3). Catalysed by adenylate kinase: adk, ERS450000_04963.
  dAMP <=> Deoxyadenosine. dAMP + H2O <=> Deoxyadenosine + Orthophosphate (R02088, EC 3.1.3.5). Catalysed by 5'-nucleotidase: nagD.
  Deoxyadenosine <=> Deoxyinosine. Deoxyadenosine + H2O <=> Deoxyinosine + Ammonia (R02556, EC 3.5.4.4). Catalysed by adenosine deaminase: ERS450000_03163.
  Deoxyadenosine <=> Adenine. Deoxyadenosine + Orthophosphate <=> Adenine + 2-Deoxy-D-ribose 1-phosphate (R02557, EC 2.4.2.1). Catalysed by purine-nucleoside phosphorylase: punA.
  Dimethyl sulfone <=> Methanesulfonic acid. Dimethyl sulfone + 2 Reduced FMN + 2 Oxygen <=> Methanesulfonic acid + Formaldehyde + 2 FMN + 2 H2O (R10203, EC 1.14.14.35). Catalysed by dimethylsulfone monooxygenase: ssuD_4 (ERS450000_04431).
  Methanesulfonic acid <=> Sulfite. Methanesulfonic acid + NADH + H+ + Oxygen <=> Formaldehyde + NAD+ + Sulfite + H2O (R09513, EC 1.14.13.111). Catalysed by toluene monooxygenase system ferredoxin subunit: tmoC; toluene monooxygenase electron transfer component: tmoF.
  Methanesulfonic acid <=> Sulfite. Methanesulfonic acid + Reduced FMN + Oxygen <=> FMN + Sulfite + H2O + Formaldehyde (R10206, EC 1.14.14.34, 1.14.14.5). Catalysed by FMN reductase: azo1_1 (ERS450000_00307), ssuE_1 (ERS450000_01749), ssuE_2 (ERS450000_04432); alkanesulfonate monooxygenase: ssuD_1 (ERS450000_02908), ssuD_2 (ERS450000_02956), ssuD_3 (ERS450000_02957).
  Methanethiol <=> Dimethyl sulfide. S-Adenosyl-L-methionine + Methanethiol <=> S-Adenosyl-L-homocysteine + Dimethyl sulfide (R11546, EC 2.1.1.334). Catalysed by methanethiol S-methyltransferase: ERS450000_01892.
  L-Methionine <=> L-Methionine S-oxide. L-Methionine + Thioredoxin disulfide + H2O <=> L-Methionine S-oxide + Thioredoxin (R02025, EC 1.8.4.14). Catalysed by L-methionine (R)-S-oxide reductase: msrC (ERS450000_04429).
  Cob(I)yrinate a,c diamide <=> Adenosyl cobyrinate a,c diamide. Cob(I)yrinate a,c diamide + ATP <=> Adenosyl cobyrinate a,c diamide + Triphosphate (R05220, EC 2.5.1.17). Catalysed by cob(I)alamin adenosyltransferase: ERS450000_03043; cob(I)alamin adenosyltransferase: cobO.
  1-(5'-Phosphoribosyl)-5-amino-4-imidazolecarboxamide <=> 5-Amino-4-imidazolecarboxyamide. 1-(5'-Phosphoribosyl)-5-amino-4-imidazolecarboxamide + Diphosphate <=> 5-Amino-4-imidazolecarboxyamide + 5-Phospho-alpha-D-ribose 1-diphosphate (R04378, EC 2.4.2.7). Catalysed by adenine phosphoribosyltransferase: apt.
  Inosine <=> Hypoxanthine. Inosine + H2O <=> Hypoxanthine + D-Ribose (R01770, EC 3.2.2.1). Catalysed by purine nucleosidase: rihA.
  Hypoxanthine <=> Deoxyinosine. Deoxyinosine + Orthophosphate <=> Hypoxanthine + 2-Deoxy-D-ribose 1-phosphate (R02748, EC 2.4.2.1). Catalysed by purine-nucleoside phosphorylase: punA.
  IMP <=> Hypoxanthine. IMP + Diphosphate <=> Hypoxanthine + 5-Phospho-alpha-D-ribose 1-diphosphate (R01132, EC 2.4.2.8). Catalysed by hypoxanthine phosphoribosyltransferase: hpt.
  IMP <=> GMP. IMP + Ammonia + NADP+ <=> GMP + NADPH + H+ (R01134, EC 1.7.1.7). Catalysed by GMP reductase: guaB_1 (ERS450000_01581).
  Dimethylallyl diphosphate <=> tRNA containing 6-isopentenyladenosine. Dimethylallyl diphosphate + tRNA adenine <=> Diphosphate + tRNA containing 6-isopentenyladenosine (R01122, EC 2.5.1.75). Catalysed by tRNA dimethylallyltransferase: miaA (ERS450000_00067).
  3-Methyl-2-oxobutanoic acid <=> L-Valine. L-Valine + Pyruvate <=> 3-Methyl-2-oxobutanoic acid + L-Alanine (R01215, EC 2.6.1.66). Catalysed by alanine-synthesizing transaminase: ERS450000_04440.
  3-Methyl-2-oxobutanoic acid <=> [Dihydrolipoyllysine-residue (2-methylpropanoyl)transferase] S-(2-methylpropanoyl)dihydrolipoyllysine. 3-Methyl-2-oxobutanoic acid + Enzyme N6-(lipoyl)lysine <=> [Dihydrolipoyllysine-residue (2-methylpropanoyl)transferase] S-(2-methylpropanoyl)dihydrolipoyllysine + CO2 (R01701, EC 1.2.4.4). Catalysed by 2-oxoisovalerate dehydrogenase E1 component subunit alpha: pdhA; 2-oxoisovalerate dehydrogenase E1 component subunit beta: bkdA2; 2-oxoisovalerate dehydrogenase E1 component: pdhB.
  2-Oxobutanoate <=> 2-(alpha-Hydroxypropyl)thiamine diphosphate. 2-Oxobutanoate + Thiamin diphosphate <=> 2-(alpha-Hydroxypropyl)thiamine diphosphate + CO2 (R10996, EC 1.2.4.4). Catalysed by 2-oxoisovalerate dehydrogenase E1 component subunit alpha: pdhA; 2-oxoisovalerate dehydrogenase E1 component subunit beta: bkdA2; 2-oxoisovalerate dehydrogenase E1 component: pdhB.
  2-(alpha-Hydroxypropyl)thiamine diphosphate <=> Enzyme N6-(S-propyldihydrolipoyl)lysine. 2-(alpha-Hydroxypropyl)thiamine diphosphate + Enzyme N6-(lipoyl)lysine <=> Enzyme N6-(S-propyldihydrolipoyl)lysine + Thiamin diphosphate (R10997, EC 1.2.4.4). Catalysed by 2-oxoisovalerate dehydrogenase E1 component subunit alpha: pdhA; 2-oxoisovalerate dehydrogenase E1 component subunit beta: bkdA2; 2-oxoisovalerate dehydrogenase E1 component: pdhB.
  (S)-3-Methyl-2-oxopentanoic acid <=> [Dihydrolipoyllysine-residue (2-methylpropanoyl)transferase] S-(2-methylbutanoyl)dihydrolipoyllysine. (S)-3-Methyl-2-oxopentanoic acid + Enzyme N6-(lipoyl)lysine <=> [Dihydrolipoyllysine-residue (2-methylpropanoyl)transferase] S-(2-methylbutanoyl)dihydrolipoyllysine + CO2 (R04225, EC 1.2.4.4). Catalysed by 2-oxoisovalerate dehydrogenase E1 component subunit alpha: pdhA; 2-oxoisovalerate dehydrogenase E1 component subunit beta: bkdA2; 2-oxoisovalerate dehydrogenase E1 component: pdhB.
  (S)-2-Methylbutanoyl-CoA <=> [Dihydrolipoyllysine-residue (2-methylpropanoyl)transferase] S-(2-methylbutanoyl)dihydrolipoyllysine. (S)-2-Methylbutanoyl-CoA + Enzyme N6-(dihydrolipoyl)lysine <=> CoA + [Dihydrolipoyllysine-residue (2-methylpropanoyl)transferase] S-(2-methylbutanoyl)dihydrolipoyllysine (R03174, EC 2.3.1.168). Catalysed by 2-oxoisovalerate dehydrogenase E2 component (dihydrolipoyl transacylase): pdhC.
  D-Fructose 1-phosphate <=> Glycerone phosphate. D-Fructose 1-phosphate <=> Glycerone phosphate + D-Glyceraldehyde (R02568, EC 4.1.2.13). Catalysed by fructose-bisphosphate aldolase, class II: fba.
  D-Fructose 1-phosphate <=> D-Fructose 1,6-bisphosphate. ATP + D-Fructose 1-phosphate <=> ADP + D-Fructose 1,6-bisphosphate (R13203, EC 2.7.1.56). Catalysed by 1-phosphofructokinase: lacC_1 (ERS450000_01234).
  D-Fructose <=> D-Fructose 1-phosphate. Protein N(pi)-phospho-L-histidine + D-Fructose <=> Protein histidine + D-Fructose 1-phosphate (R03232, EC 2.7.1.202). Catalysed by fructose PTS system EIIBC or EIIC component: fruA (ERS450000_01235).
  alpha-D-Glucose <=> beta-D-Glucose (R01602, EC 5.1.3.3). Catalysed by aldose 1-epimerase: galM.
  beta-D-Glucose <=> beta-D-Glucose 6-phosphate. ATP + beta-D-Glucose <=> ADP + beta-D-Glucose 6-phosphate (R01600, EC 2.7.1.2). Catalysed by glucokinase: glkA, nanK.
  beta-D-Glucose <=> beta-D-Glucose 6-phosphate. Polyphosphate + beta-D-Glucose <=> Polyphosphate + beta-D-Glucose 6-phosphate (R02187, EC 2.7.1.63). Catalysed by polyphosphate glucokinase: ppgK.
  CTP <=> CMP. CTP + H2O <=> CMP + Diphosphate (R00515, EC 3.6.1.9, 3.6.1.-). Catalysed by nucleoside triphosphate diphosphatase: mazG; nucleoside triphosphate pyrophosphatase: maf (ERS450000_03124).
  CMP <=> Cytidine. CMP + H2O <=> Cytidine + Orthophosphate (R00511, EC 3.1.3.5). Catalysed by 5'-nucleotidase: nagD.
  Cytidine <=> Uridine. Cytidine + H2O <=> Uridine + Ammonia (R01878, EC 3.5.4.5). Catalysed by cytidine deaminase: cdd (ERS450000_03166).
  Cytidine <=> Cytosine. Cytidine + Orthophosphate <=> Cytosine + alpha-D-Ribose 1-phosphate (R02296, EC 2.4.2.2). Catalysed by purine/pyrimidine-nucleoside phosphorylase: ERS450000_02604.
  CDP <=> CMP. ATP + CMP <=> ADP + CDP (R00512, EC 2.7.4.25). Catalysed by CMP/dCMP kinase: cmk (ERS450000_02098).
  dCTP <=> dUTP. dCTP + H2O <=> dUTP + Ammonia (R02325, EC 3.5.4.13). Catalysed by dCTP deaminase: dcd (ERS450000_04438).
  dUDP <=> dUMP. ATP + dUMP <=> ADP + dUDP (R02098, EC 2.7.4.9). Catalysed by dTMP kinase: tmk.
  (S)-5-Amino-3-oxohexanoic acid <=> L-3-Aminobutyryl-CoA. (S)-5-Amino-3-oxohexanoic acid + Acetyl-CoA <=> L-3-Aminobutyryl-CoA + Acetoacetate (R10564, EC 2.3.1.247). Catalysed by 3-keto-5-aminohexanoate cleavage enzyme: ERS450000_00808.
  L-3-Aminobutyryl-CoA <=> Crotonoyl-CoA. L-3-Aminobutyryl-CoA <=> Crotonoyl-CoA + Ammonia (R03030, EC 4.3.1.14). Catalysed by 3-aminobutyryl-CoA ammonia-lyase: ERS450000_00652.
  Cadaverine <=> 5-Aminopentanal. Cadaverine + H2O + Oxygen <=> 5-Aminopentanal + Ammonia + Hydrogen peroxide (R06740, EC 1.4.3.21). Catalysed by primary-amine oxidase: ERS450000_01309.
  L-Serine <=> L-Cysteine. L-Serine + Hydrogen sulfide <=> L-Cysteine + H2O (R00891, EC 4.2.1.22). Catalysed by cystathionine beta-synthase: cysM_2, cbs.
  L-Serine <=> 5,10-Methylenetetrahydromethanopterin. L-Serine + 5,6,7,8-Tetrahydromethanopterin <=> 5,10-Methylenetetrahydromethanopterin + Glycine + H2O (R09099, EC 2.1.2.1). Catalysed by glycine hydroxymethyltransferase: glyA1.
  Chitobiose <=> N-Acetyl-D-glucosamine. Chitobiose + H2O <=> 2 N-Acetyl-D-glucosamine (R00022, EC 3.2.1.52). Catalysed by beta-N-acetylhexosaminidase: ERS450000_04397.
  Uroporphyrinogen I <=> Coproporphyrinogen I. Uroporphyrinogen I <=> Coproporphyrinogen I + 4 CO2 (R04972, EC 4.1.1.37). Catalysed by uroporphyrinogen decarboxylase: hemE.
  Protoporphyrin <=> Magnesium protoporphyrin. ATP + Protoporphyrin + Magnesium cation + H2O <=> ADP + Orthophosphate + Magnesium protoporphyrin + 2 H+ (R03877, EC 6.6.1.1). Catalysed by magnesium chelatase subunit D: bchI_2 (ERS450000_05830); magnesium chelatase subunit I: bchI_1 (ERS450000_05507).
  Heme <=> Heme O. Heme + H2O + trans,trans-Farnesyl diphosphate <=> Heme O + Diphosphate (R07411, EC 2.5.1.141). Catalysed by heme o synthase: ctaB (ERS450000_00484).
  Heme O <=> Heme A. Heme O + H2O + 2 Acceptor <=> Heme A + 2 Reduced acceptor (R07412, EC 1.17.99.9). Catalysed by heme a synthase: ctaA (ERS450000_00489).
  Heme <=> Biliverdin. Heme + 6 Reduced ferredoxin + 3 Oxygen + 6 H+ <=> Biliverdin + Fe2+ + CO + 6 Oxidized ferredoxin + 3 H2O (R11579, EC 1.14.15.20). Catalysed by heme oxygenase (biliverdin-producing, ferredoxin): pbsA1 (ERS450000_01625).
  Hydroxyproline <=> L-1-Pyrroline-3-hydroxy-5-carboxylate. Hydroxyproline + NAD+ <=> L-1-Pyrroline-3-hydroxy-5-carboxylate + NADH + H+ (R03291, EC 1.5.1.2). Catalysed by pyrroline-5-carboxylate reductase: proC.
  Hydroxyproline <=> L-1-Pyrroline-3-hydroxy-5-carboxylate. Hydroxyproline + NADP+ <=> L-1-Pyrroline-3-hydroxy-5-carboxylate + NADPH + H+ (R03293, EC 1.5.1.2). Catalysed by pyrroline-5-carboxylate reductase: proC.
  alpha-D-Ribose 1-phosphate <=> D-Ribose 5-phosphate (R01057, EC 5.4.2.2). Catalysed by phosphoglucomutase: pgm_1.
  UMP <=> UTP. UTP + H2O <=> UMP + Diphosphate (R00662, EC 3.6.1.9, 3.6.1.-). Catalysed by nucleoside triphosphate diphosphatase: mazG; nucleoside triphosphate pyrophosphatase: maf.
  UMP <=> Uridine. UMP + H2O <=> Uridine + Orthophosphate (R00963, EC 3.1.3.5). Catalysed by 5'-nucleotidase: nagD.
  UMP <=> Uracil. UMP + Diphosphate <=> Uracil + 5-Phospho-alpha-D-ribose 1-diphosphate (R00966, EC 2.4.2.9). Catalysed by uracil phosphoribosyltransferase: upp (ERS450000_03157); pyrimidine operon attenuation protein / uracil phosphoribosyltransferase: pyrR (ERS450000_00431).
  Riboflavin <=> FMN. FMN + H2O <=> Riboflavin + Orthophosphate (R00548, EC 3.1.3.2). Catalysed by tartrate-resistant acid phosphatase type 5: ERS450000_05450.
  Thiamin diphosphate <=> Thiamin monophosphate. Thiamin diphosphate + H2O <=> Thiamin monophosphate + Orthophosphate (R00615, EC 3.6.1.-). Catalysed by ribosome biogenesis GTPase / thiamine phosphate phosphatase: rsgA_1, rsgA_2.
  Thiamin diphosphate <=> Thiamin triphosphate. Thiamin diphosphate + ADP <=> Thiamin triphosphate + AMP (R11319, EC 2.7.4.3). Catalysed by adenylate kinase: adk, ERS450000_04963.
  Inositol 1-phosphate <=> myo-Inositol. Inositol 1-phosphate + H2O <=> myo-Inositol + Orthophosphate (R01185, EC 3.1.3.25). Catalysed by myo-inositol-1(or 4)-monophosphatase: suhB_1, impA, suhB_2.
  1-Phosphatidyl-D-myo-inositol <=> Phosphatidyl-myo-inositol monomannoside. GDP-D-mannose + 1-Phosphatidyl-D-myo-inositol <=> GDP + Phosphatidyl-myo-inositol monomannoside (R12038, EC 2.4.1.345). Catalysed by phosphatidyl-myo-inositol alpha-mannosyltransferase: pimA_1 (ERS450000_00344).
  Phosphatidyl-myo-inositol monomannoside <=> Triacylated phosphatidyl-myo-inositol monomannoside. Acyl-CoA + Phosphatidyl-myo-inositol monomannoside <=> CoA + Triacylated phosphatidyl-myo-inositol monomannoside (R12039, EC 2.3.1.265). Catalysed by phosphatidylinositol dimannoside acyltransferase: ERS450000_00343, ERS450000_03973, ERS450000_06186.
  Triacylated phosphatidyl-myo-inositol monomannoside <=> Triacylated phosphatidyl-myo-inositol dimannoside. GDP-D-mannose + Triacylated phosphatidyl-myo-inositol monomannoside <=> GDP + Triacylated phosphatidyl-myo-inositol dimannoside (R12041, EC 2.4.1.346). Catalysed by phosphatidyl-myo-inositol dimannoside synthase: pimB_1 (ERS450000_02396).
  Triacylated phosphatidyl-myo-inositol dimannoside <=> Triacylated phosphatidyl-myo-inositol trimannoside. GDP-D-mannose + Triacylated phosphatidyl-myo-inositol dimannoside <=> GDP + Triacylated phosphatidyl-myo-inositol trimannoside (R11994, EC 2.4.1.-). Catalysed by alpha-1,6-mannosyltransferase: pimC (ERS450000_04993).
  Phosphatidyl-myo-inositol monomannoside <=> Phosphatidyl-myo-inositol dimannoside. GDP-D-mannose + Phosphatidyl-myo-inositol monomannoside <=> GDP + Phosphatidyl-myo-inositol dimannoside (R12040, EC 2.4.1.346). Catalysed by phosphatidyl-myo-inositol dimannoside synthase: pimB_1.
  Phosphatidyl-myo-inositol dimannoside <=> Triacylated phosphatidyl-myo-inositol dimannoside. Acyl-CoA + Phosphatidyl-myo-inositol dimannoside <=> CoA + Triacylated phosphatidyl-myo-inositol dimannoside (R12042, EC 2.3.1.265). Catalysed by phosphatidylinositol dimannoside acyltransferase: ERS450000_00343, ERS450000_03973, ERS450000_06186.
  2-Polyprenyl-6-methoxy-1,4-benzoquinone <=> 2-Polyprenyl-3-methyl-6-methoxy-1,4-benzoquinone. 2-Polyprenyl-6-methoxy-1,4-benzoquinone + S-Adenosyl-L-methionine <=> 2-Polyprenyl-3-methyl-6-methoxy-1,4-benzoquinone + S-Adenosyl-L-homocysteine (R08774). Catalysed by demethylmenaquinone methyltransferase / 2-methoxy-6-polyprenyl-1,4-benzoquinol methylase: ubiE_6.
  Links Ubiquinol and Ubiquinone. 2 Ubiquinol + Oxygen + 4 H+ <=> 2 Ubiquinone + 2 H2O + 4 H+ (R11325, EC 7.1.1.7). Catalysed by cytochrome bd ubiquinol oxidase subunit I: appC (ERS450000_02576), cydA (ERS450000_03634); cytochrome bd ubiquinol oxidase subunit II: appB (ERS450000_02575), cydB (ERS450000_03633).
  meso-2,6-Diaminoheptanedioate <=> UDP-N-acetylmuramoyl-L-alanyl-gamma-D-glutamyl-meso-2,6-diaminopimelate. ATP + UDP-N-acetylmuramoyl-L-alanyl-D-glutamate + meso-2,6-Diaminoheptanedioate <=> ADP + Orthophosphate + UDP-N-acetylmuramoyl-L-alanyl-gamma-D-glutamyl-meso-2,6-diaminopimelate (R02788, EC 6.3.2.13). Catalysed by UDP-N-acetylmuramoyl-L-alanyl-D-glutamate--2,6-diaminopimelate ligase: murE (ERS450000_02352).
  UDP-N-acetylmuramoyl-L-alanyl-gamma-D-glutamyl-meso-2,6-diaminopimelate <=> UDP-N-acetylmuramoyl-L-alanyl-D-glutamyl-6-carboxy-L-lysyl-D-alanyl-D-alanine. ATP + UDP-N-acetylmuramoyl-L-alanyl-gamma-D-glutamyl-meso-2,6-diaminopimelate + D-Alanyl-D-alanine <=> ADP + Orthophosphate + UDP-N-acetylmuramoyl-L-alanyl-D-glutamyl-6-carboxy-L-lysyl-D-alanyl-D-alanine (R04617, EC 6.3.2.10). Catalysed by UDP-N-acetylmuramoyl-tripeptide--D-alanyl-D-alanine ligase: murF (ERS450000_02351).
  UDP-N-acetylmuramoyl-L-alanyl-D-glutamyl-6-carboxy-L-lysyl-D-alanyl-D-alanine <=> Undecaprenyl-diphospho-N-acetylmuramoyl-L-alanyl-D-glutamyl-meso-2,6-diaminopimeloyl-D-alanyl-D-alanine. UDP-N-acetylmuramoyl-L-alanyl-D-glutamyl-6-carboxy-L-lysyl-D-alanyl-D-alanine + di-trans,poly-cis-Undecaprenyl phosphate <=> UMP + Undecaprenyl-diphospho-N-acetylmuramoyl-L-alanyl-D-glutamyl-meso-2,6-diaminopimeloyl-D-alanyl-D-alanine (R05630, EC 2.7.8.13). Catalysed by phospho-N-acetylmuramoyl-pentapeptide-transferase: mraY (ERS450000_02350).
  Undecaprenyl-diphospho-N-acetylmuramoyl-L-alanyl-D-glutamyl-meso-2,6-diaminopimeloyl-D-alanyl-D-alanine <=> Undecaprenyl-diphospho-N-acetylmuramoyl-(N-acetylglucosamine)-L-alanyl-D-glutamyl-meso-2,6-diaminopimeloyl-D-alanyl-D-alanine. Undecaprenyl-diphospho-N-acetylmuramoyl-L-alanyl-D-glutamyl-meso-2,6-diaminopimeloyl-D-alanyl-D-alanine + UDP-N-acetyl-alpha-D-glucosamine <=> Undecaprenyl-diphospho-N-acetylmuramoyl-(N-acetylglucosamine)-L-alanyl-D-glutamyl-meso-2,6-diaminopimeloyl-D-alanyl-D-alanine + UDP (R05032, EC 2.4.1.227). Catalysed by UDP-N-acetylglucosamine--N-acetylmuramyl-(pentapeptide) pyrophosphoryl-undecaprenol N-acetylglucosamine transferase: murG (ERS450000_02347).
  UDP-glucose <=> D-Glucose 1-phosphate. UDP-glucose + H2O <=> UMP + D-Glucose 1-phosphate (R00287, EC 3.6.1.9). Catalysed by nucleoside triphosphate diphosphatase: mazG.
  Sucrose <=> D-Glucose + D-Fructose. Sucrose + H2O <=> D-Fructose + D-Glucose (R00801, EC 3.2.1.20). Catalysed by alpha-glucosidase: malL (ERS450000_02806).
  alpha,alpha-Trehalose <=> D-Glucose. alpha,alpha-Trehalose + H2O <=> 2 D-Glucose (R00010, EC 3.2.1.28). Catalysed by alpha,alpha-trehalase: ERS450000_02712.
  UDP-glucose <=> alpha,alpha'-Trehalose 6-phosphate. UDP-glucose + alpha-D-Glucose 6-phosphate <=> UDP + alpha,alpha'-Trehalose 6-phosphate (R02737, EC 2.4.1.15). Catalysed by trehalose 6-phosphate synthase: otsA (ERS450000_03684).
  Cellobiose <=> D-Glucose. Cellobiose + H2O <=> 2 D-Glucose (R00306, EC 3.2.1.21). Catalysed by beta-glucosidase: bglB_1, bglB_2; beta-glucosidase: bglA.
  Cellodextrin <=> Cellobiose. Cellodextrin + (n-2) H2O <=> (n-2) D-Glucose + Cellobiose (R02887, EC 3.2.1.21). Catalysed by beta-glucosidase: bglB_1, bglB_2; beta-glucosidase: bglA.
  beta-D-Glucoside <=> D-Glucose. beta-D-Glucoside + H2O <=> D-Glucose + ROH (R03527, EC 3.2.1.21). Catalysed by beta-glucosidase: bglB_1, bglB_2; beta-glucosidase: bglA.
  D-Glucuronolactone <=> D-Glucarate. D-Glucuronolactone + NAD+ + 2 H2O <=> D-Glucarate + NADH + H+ (R02957, EC 1.2.1.3). Catalysed by aldehyde dehydrogenase (NAD+): ERS450000_04384, ERS450000_05265.
  D-Glucarate <=> 5-Dehydro-4-deoxy-D-glucarate. D-Glucarate <=> 5-Dehydro-4-deoxy-D-glucarate + H2O (R02752, EC 4.2.1.40). Catalysed by glucarate dehydratase: gudD (ERS450000_00543).
  5-Dehydro-4-deoxy-D-glucarate <=> 2,5-Dioxopentanoate. 5-Dehydro-4-deoxy-D-glucarate <=> 2,5-Dioxopentanoate + H2O + CO2 (R02279, EC 4.2.1.41). Catalysed by 5-dehydro-4-deoxyglucarate dehydratase: mosA_1 (ERS450000_00546).
  D-Glucarate <=> 2-Dehydro-3-deoxy-D-glucarate. D-Glucarate <=> 2-Dehydro-3-deoxy-D-glucarate + H2O (R08056, EC 4.2.1.40). Catalysed by glucarate dehydratase: gudD.
  L-Xylulose <=> L-Xylulose 1-phosphate. ATP + L-Xylulose <=> ADP + L-Xylulose 1-phosphate (R01902, EC 2.7.1.5). Catalysed by rhamnulokinase: rhaB (ERS450000_00783).
  O-Succinyl-L-homoserine <=> 2-Oxobutanoate. O-Succinyl-L-homoserine + H2O <=> 2-Oxobutanoate + Succinate + Ammonia (R00999, EC 2.5.1.48). Catalysed by cystathionine gamma-synthase: metB.
  O-Succinyl-L-homoserine <=> L-Homocysteine. O-Succinyl-L-homoserine + Hydrogen sulfide <=> L-Homocysteine + Succinate (R01288, EC 2.5.1.48, 2.5.1.-). Catalysed by cystathionine gamma-synthase: metB; O-succinylhomoserine sulfhydrylase: metZ (ERS450000_04512).
  Indole-3-acetaldehyde <=> Indole-3-acetate. Indole-3-acetaldehyde + NAD+ + H2O <=> Indole-3-acetate + NADH + H+ (R02678, EC 1.2.1.3). Catalysed by aldehyde dehydrogenase (NAD+): ERS450000_04384, ERS450000_05265.
  (Indol-3-yl)acetamide <=> Indole-3-acetate. (Indol-3-yl)acetamide + H2O <=> Indole-3-acetate + Ammonia (R03096, EC 3.5.1.4). Catalysed by amidase: nylA_1, nylA_2, nylA_3, amiE.
  3-Indoleacetonitrile <=> Indole-3-acetate. 3-Indoleacetonitrile + 2 H2O <=> Indole-3-acetate + Ammonia (R03093, EC 3.5.5.1). Catalysed by nitrilase: nitA.
  Phenylacetyl-CoA <=> Phenylacetic acid. Phenylacetyl-CoA + H2O <=> Phenylacetic acid + CoA (R09840, EC 3.1.2.-). Catalysed by acyl-CoA thioesterase: paaI_1 (ERS450000_01951).
  3-Oxoadipate <=> 2-Maleylacetate. 3-Oxoadipate + NAD+ <=> 2-Maleylacetate + NADH + H+ (R02988, EC 1.3.1.32). Catalysed by maleylacetate reductase: tfdF.
  3-Oxoadipate <=> 2-Maleylacetate. 3-Oxoadipate + NADP+ <=> 2-Maleylacetate + NADPH + H+ (R02989, EC 1.3.1.32). Catalysed by maleylacetate reductase: tfdF.
  3,4-Dihydroxyphenylacetaldehyde <=> 3,4-Dihydroxyphenylacetate. 3,4-Dihydroxyphenylacetaldehyde + NAD+ + H2O <=> 3,4-Dihydroxyphenylacetate + NADH + H+ (R03300, EC 1.2.1.39). Catalysed by phenylacetaldehyde dehydrogenase: feaB_2, puuC_2.
